Achromobacter xylosoxidans GCA_029837755.1 (cristalzucsd/Achromobacter_xylosoxidans): Alternate Carbon Metabolism
Organism: Achromobacter xylosoxidans
170 reactions and 155 genes.
The model file names no subsystems; reactions are grouped by the subsystem or pathway that their identifiers have in BiGG, VMH, KEGG or MetaCyc, so a group may be only a fragment of its pathway.

reaction | equation | compartment | EC | gene rule | PMID
PPM: Phosphopentomutase | Alpha-D-Ribose 1-phosphate ⇌ Alpha-D-Ribose 5-phosphate | cytoplasm | 5.4.2.7, 5.4.2.2 | G_MDH0522864__46__1 or G_MDH0518714__46__1 | -
R5PP: Ribose 5-phosphate phosphatase | Alpha-D-Ribose 5-phosphate + H2O → D-Ribose + Phosphate | cytoplasm | - | G_MDH0523825__46__1 | -
RBK: Ribokinase | D-Ribose + ATP → Alpha-D-Ribose 5-phosphate + H+ + ADP | cytoplasm | 2.7.1.15 | G_MDH0524999__46__1 | -
A5PISO: Arabinose-5-phosphate isomerase | D-Ribulose 5-phosphate ⇌ D-Arabinose 5-phosphate | cytoplasm | 5.3.1.13 | G_MDH0519613__46__1 | -
ALDD2y: Aldehyde dehydrogenase (acetaldehyde, NADP) | NADP+ + H2O + Acetaldehyde → Acetate + 2 H+ + NADPH | cytoplasm | 1.2.1.4, 1.2.1.-, 1.2.1.5 | G_MDH0519797__46__1 or G_MDH0518783__46__1 or G_MDH0524128__46__1 or G_MDH0519077__46__1 | -
RMI: L-rhamnose isomerase | L-Rhamnose ⇌ L-Rhamnulose | cytoplasm | 5.3.1.14 | - | -
RMK: Rhamnulokinase | ATP + L-Rhamnulose → H+ + ADP + L-Rhamnulose 1-phosphate | cytoplasm | 2.7.1.5 | - | -
RMPA: Rhamnulose-1-phosphate aldolase | L-Rhamnulose 1-phosphate ⇌ Dihydroxyacetone phosphate + L-Lactaldehyde | cytoplasm | 4.1.2.19 | G_MDH0521228__46__1 | -
TGBPA: Tagatose-bisphosphate aldolase | D-Tagatose 1,6-biphosphate ⇌ Dihydroxyacetone phosphate + Glyceraldehyde 3-phosphate | cytoplasm | 4.1.2.40 | G_MDH0522635__46__1 | -
FCLPA: L-fuculose 1-phosphate aldolase | L-Fuculose 1-phosphate ⇌ Dihydroxyacetone phosphate + L-Lactaldehyde | cytoplasm | 4.1.2.17 | G_MDH0519405__46__1 | -
ALKP: Alkaline phosphatase | Dihydroxyacetone phosphate + H2O → Phosphate + Dihydroxyacetone | cytoplasm | 3.1.3.2, 3.1.3.1 | G_MDH0522918__46__1 | -
DHAPT: Dihydroxyacetone phosphotransferase | Phosphoenolpyruvate + Dihydroxyacetone → Dihydroxyacetone phosphate + Pyruvate | cytoplasm | 2.7.1.121 | G_MDH0524492__46__1 | -
G3PD2: Glycerol-3-phosphate dehydrogenase (NADP) | Glycerol 3-phosphate + NADP+ ⇌ Dihydroxyacetone phosphate + H+ + NADPH | cytoplasm | 1.1.1.94 | G_MDH0519568__46__1 | -
MCITL2: Methylisocitrate lyase | Methylisocitrate ⇌ Succinate + Pyruvate | cytoplasm | 4.1.3.30 | G_MDH0523114__46__1 or G_MDH0523114__46__1 | -
2DDARAA: 2-dehydro-3-deoxy-D-arabinonate Aldolase | 2-dehydro-3-deoxy-D-arabinonate ⇌ Pyruvate + Glycolaldehyde | cytoplasm | - | G_MDH0522463__46__1 | -
LKDRA: 2-keto-3-deoxy-L-rhamnonate aldolase | 2-dehydro-3-deoxy-L-rhamnonate ⇌ L-Lactaldehyde + Pyruvate | cytoplasm | - | G_MDH0523715__46__1 | -
LCARS: Lacaldehyde reductase (S-propane-1,2-diol forming) | H+ + L-Lactaldehyde + NADH ⇌ NAD+ + (S)-Propane-1,2-diol | cytoplasm | 1.1.1.77 | G_MDH0519077__46__1 | -
LCADi: Lactaldehyde dehydrogenase | NAD+ + L-Lactaldehyde + H2O → 2 H+ + L-Lactate + NADH | cytoplasm | 1.2.1.22 | G_MDH0524776__46__1 or G_MDH0519853__46__1 or G_MDH0519853__46__1 or G_MDH0519853__46__1 or G_MDH0520937__46__1 or G_MDH0524478__46__1 or G_MDH0520096__46__1 or G_MDH0519076__46__1 | -
LCARSyi: Lacaldehyde reductase (S-propane-1,2-diol forming) | H+ + L-Lactaldehyde + NADPH → NADP+ + (S)-Propane-1,2-diol | cytoplasm | - | G_MDH0523028__46__1 or G_MDH0524093__46__1 | -
DDPGALA: 2-dehydro-3-deoxy-6-phosphogalactonate aldolase | 2-Dehydro-3-deoxy-D-galactonate 6-phosphate ⇌ Glyceraldehyde 3-phosphate + Pyruvate | cytoplasm | 4.1.2.21, 4.1.2.55 | G_MDH0520083__46__1 | -
GAPP: Glyceraldehyde-3-phosphate phosphatase | Glyceraldehyde 3-phosphate + H2O → D-Glyceraldehyde + Phosphate | cytoplasm | - | G_MDH0523825__46__1 | -
ALCD19: Alcohol dehydrogenase (glycerol) | D-Glyceraldehyde + H+ + NADH ⇌ NAD+ + Glycerol | cytoplasm | 1.1.1.72, 1.1.1.21 | G_MDH0523028__46__1 | -
GLYK: Glycerol kinase | ATP + Glycerol → H+ + Glycerol 3-phosphate + ADP | cytoplasm | 2.7.1.30 | G_MDH0524045__46__1 or G_MDH0522217__46__1 | -
G3PT: Glycerol-3-phosphatase | Glycerol 3-phosphate + H2O → Phosphate + Glycerol | cytoplasm | 3.1.3.2, 3.1.3.21 | G_MDH0522918__46__1 | -
GLYCDx: Glycerol dehydrogenase | NAD+ + Glycerol → H+ + Dihydroxyacetone + NADH | cytoplasm | 1.1.1.6 | G_MDH0522977__46__1 | -
PPCSCT: Propanoyl-CoA: succinate CoA-transferase | Propanoyl-CoA + Succinate → Propionate (n-C3:0) + Succinyl-CoA | cytoplasm | 2.8.3.1 | G_MDH0524689__46__1 | -
ACCOAL: Acetate-CoA ligase (ADP-forming) | ATP + Propionate (n-C3:0) + CoA → ADP + Phosphate + Propanoyl-CoA | cytoplasm | 6.2.1.13 | G_MDH0523154__46__1 or G_MDH0521939__46__1 | -
PTA2: Phosphate acetyltransferase | Phosphate + Propanoyl-CoA → Propanoyl phosphate + CoA | cytoplasm | 2.3.1.8, 2.3.1.222 | G_MDH0524968__46__1 or G_MDH0522593__46__1 | -
PPAKr: Propionate kinase | Propanoyl phosphate + ADP ⇌ ATP + Propionate (n-C3:0) | cytoplasm | 2.7.2.15 | G_MDH0522592__46__1 | -
PCNO: Propanoyl-CoA:NADP+ 2-oxidoreductase | Propanoyl-CoA + NADP+ ⇌ H+ + NADPH + Propenoyl-CoA | cytoplasm | 1.3.1.-, 1.3.1.84 | G_MDH0523028__46__1 | -
MCITS: 2-methylcitrate synthase | Propanoyl-CoA + H2O + Oxaloacetate → H+ + 2-Methylcitrate + CoA | cytoplasm | 2.3.3.5 | G_MDH0523115__46__1 | -
MCITD: 2-methylcitrate dehydratase | 2-Methylcitrate → Cis-2-Methylaconitate + H2O | cytoplasm | 4.2.1.79 | G_MDH0523116__46__1 | -
MICITDr: 2-methylisocitrate dehydratase | Cis-2-Methylaconitate + H2O ⇌ Methylisocitrate | cytoplasm | 4.2.1.99 | G_MDH0523116__46__1 or G_MDH0525127__46__1 or G_MDH0525127__46__1 | -
MNNH: D-mannonate hydrolyase | D-Mannonate → 2-Dehydro-3-deoxy-D-gluconate + H2O | cytoplasm | 4.2.1.8 | G_MDH0524636__46__1 | -
DDGLK: 2-dehydro-3-deoxygluconokinase | 2-Dehydro-3-deoxy-D-gluconate + ATP → H+ + ADP + 2-Dehydro-3-deoxy-D-gluconate 6-phosphate | cytoplasm | 2.7.1.45, 2.7.1.178 | G_MDH0523577__46__1 | -
PMANM: Phosphomannomutase | D-Mannose 1-phosphate ⇌ D-Mannose 6-phosphate | cytoplasm | 5.4.2.8 | G_MDH0522864__46__1 or G_MDH0518714__46__1 | -
MAN6PI: Mannose-6-phosphate isomerase | D-Mannose 6-phosphate ⇌ D-Fructose 6-phosphate | cytoplasm | 5.3.1.8 | G_MDH0524215__46__1 or G_MDH0522869__46__1 | -
SBTPD: Sorbitol-6-phosphate dehydrogenase | NAD+ + D-Sorbitol 6-phosphate ⇌ H+ + D-Fructose 6-phosphate + NADH | cytoplasm | 1.1.1.140 | G_MDH0522974__46__1 | -
ALLULPE: Allulose 6-phosphate epimerase | Allulose 6-phosphate ⇌ D-Fructose 6-phosphate | cytoplasm | 5.1.3.- | G_MDH0519846__46__1 | -
F6PP: D-fructose 6-phosphate phosphatase | H2O + D-Fructose 6-phosphate → D-Fructose + Phosphate | cytoplasm | - | G_MDH0523825__46__1 | -
XYLI2: Xylose isomerase | D-Glucose ⇌ D-Fructose | cytoplasm | 5.3.1.5 | - | -
HEX7: Hexokinase (D-fructose:ATP) | D-Fructose + ATP → H+ + ADP + D-Fructose 6-phosphate | cytoplasm | 2.7.1.1, 2.7.1.4 | - | -
MN6PP: Mannose 6-phosphate phosphatase | H2O + D-Mannose 6-phosphate → Phosphate + D-Mannose | cytoplasm | - | G_MDH0523825__46__1 | -
UDPG4E: UDPglucose 4-epimerase | UDPglucose ⇌ UDPgalactose | cytoplasm | 5.1.3.2 | G_MDH0522862__46__1 or G_MDH0518724__46__1 or G_MDH0520097__46__1 | -
PGLYCP: Phosphoglycolate phosphatase | 2-Phosphoglycolate + H2O → Glycolate + Phosphate | cytoplasm | 3.1.3.18 | G_MDH0519847__46__1 | -
GLYCTO4: Glycolate oxidase | Glycolate + 2-Demethylmenaquinone 8 → Glyoxylate + 2-Demethylmenaquinol 8 | cytoplasm | - | G_MDH0520453__46__1 and G_MDH0520455__46__1 and G_MDH0520454__46__1 | -
GLYCTO2: Glycolate oxidase | Glycolate + Ubiquinone-8 → Glyoxylate + Ubiquinol-8 | cytoplasm | - | G_MDH0520453__46__1 and G_MDH0520455__46__1 and G_MDH0520454__46__1 | -
ADNUC: Adenosine hydrolase | Adenosine + H2O → D-Ribose + Adenine | cytoplasm | 3.2.2.8, 3.2.2.7, 3.2.2.1 | G_MDH0519322__46__1 | -
PGMT: Phosphoglucomutase | D-Glucose 1-phosphate ⇌ D-Glucose 6-phosphate | cytoplasm | 5.4.2.2, 5.4.2.8, 5.4.2.5 | G_MDH0522864__46__1 or G_MDH0518714__46__1 | -
FRUK: Fructose-1-phosphate kinase | D-Fructose 1-phosphate + ATP → H+ + ADP + D-Fructose 1,6-bisphosphate | cytoplasm | 2.7.1.56 | - | -
TRE6PP: Trehalose-phosphatase | H2O + Alpha,alpha'-Trehalose 6-phosphate → Phosphate + Trehalose | cytoplasm | 3.1.3.12 | G_MDH0522592__46__1 | -
DKGLCNR1: 2,5-diketo-D-gluconate reductase | H+ + 2,5-diketo-D-gluconate + NADPH → 2-Dehydro-L-gulonate + NADP+ | cytoplasm | - | G_MDH0518919__46__1 or G_MDH0524200__46__1 | -
2DGULRGy: 2-Dehydro-L-gulonate reductase to gluconate (NADPH) | H+ + 2-Dehydro-L-gulonate + NADPH → D-Gluconate + NADP+ | cytoplasm | - | G_MDH0520215__46__1 | -
GNK: Gluconokinase | ATP + D-Gluconate → H+ + ADP + 6-Phospho-D-gluconate | cytoplasm | 2.7.1.12 | - | -
GNP: Phosphogluconate phosphatase | 6-Phospho-D-gluconate + H2O → Phosphate + D-Gluconate | cytoplasm | - | G_MDH0522669__46__1 | -
5DKGR: 5-keto-D-gluconate 5-reductase | NAD+ + D-Gluconate ⇌ H+ + 5-Dehydro-D-gluconate + NADH | cytoplasm | - | G_MDH0523438__46__1 or G_MDH0520635__46__1 | -
5DGLCNR: 5-dehydro-D-gluconate reductase | H+ + 5-Dehydro-D-gluconate + NADPH → D-Gluconate + NADP+ | cytoplasm | 1.1.1.69 | G_MDH0523438__46__1 | -
IDOND2: L-indonate 5-dehydrogenase (NADP) | H+ + 5-Dehydro-D-gluconate + NADPH → L-Idonate + NADP+ | cytoplasm | 1.1.1.264 | G_MDH0524640__46__1 | -
IDOND: L-idonate 5-dehydrogenase | H+ + 5-Dehydro-D-gluconate + NADH ⇌ L-Idonate + NAD+ | cytoplasm | 1.1.1.264, 1.1.1.366 | G_MDH0524640__46__1 | -
2DGULRGx: 2-Dehydro-L-gulonate reductase to gluconate (NADH) | H+ + 2-Dehydro-L-gulonate + NADH → NAD+ + D-Gluconate | cytoplasm | - | G_MDH0520215__46__1 | -
2DGULRy: 2-dehydro-L-gulonate reductase (NADPH) | H+ + 2-Dehydro-L-gulonate + NADPH → L-Idonate + NADP+ | cytoplasm | - | G_MDH0520215__46__1 | -
2DGULRx: 2-dehydro-L-gulonate reductase (NADH) | H+ + 2-Dehydro-L-gulonate + NADH → L-Idonate + NAD+ | cytoplasm | - | G_MDH0520215__46__1 | -
ARAI: L-arabinose isomerase | L-Arabinose ⇌ L-Ribulose | cytoplasm | 5.3.1.4, 5.3.1.5 | - | -
RBK_L1: L-ribulokinase (L-ribulose) | ATP + L-Ribulose → H+ + ADP + L-Ribulose 5-phosphate | cytoplasm | 2.7.1.16 | - | -
RBP4E: L-ribulose-phosphate 4-epimerase | L-Ribulose 5-phosphate ⇌ D-Xylulose 5-phosphate | cytoplasm | 5.1.3.4 | G_MDH0523664__46__1 | -
ASCBPL: L-ascorbate 6-phosphate lactonase | L-ascorbate-6-phosphate + H2O → 3-keto-L-gulonate-6-phosphate + H+ | cytoplasm | 3.1.1.- | - | -
KG6PDC: 3-keto-L-gulonate 6-phosphate decarboxylase | 3-keto-L-gulonate-6-phosphate + H+ → L-Xylulose 5-phosphate + CO2 | cytoplasm | 4.1.1.85 | - | -
X5PL3E: L-xylulose 5-phosphate 3-epimerase | L-Xylulose 5-phosphate → L-Ribulose 5-phosphate | cytoplasm | 5.-.-.-, 5.1.3.22 | - | -
HKNDDH: 2-hydroxy-6-ketonona-2,4-dienedioic acid hydrolase | H2O + 2-Hydroxy-6-oxonona-2,4-diene-1,9-dioate → H+ + Succinate + 2-Oxopent-4-enoate | cytoplasm | 3.7.1.14 | G_MDH0519344__46__1 | -
OP4ENH: 2-oxopent-4-enoate hydratase | H2O + 2-Oxopent-4-enoate → 4-Hydroxy-2-oxopentanoate | cytoplasm | 4.2.1.80 | G_MDH0521306__46__1 or G_MDH0523714__46__1 | -
MANPGH: 2-O-alpha-mannosyl-6-phosphate-D-glycerate hydrolase | 2(alpha-D-Mannosyl-6-phosphate)-D-glycerate + H2O → (R)-Glycerate + D-Mannose 6-phosphate | cytoplasm | 3.2.1.170 | G_MDH0518763__46__1 | -
TRSARr: Tartronate semialdehyde reductase | H+ + 2-Hydroxy-3-oxopropanoate + NADH ⇌ NAD+ + (R)-Glycerate | cytoplasm | 1.1.1.60 | G_MDH0520971__46__1 | -
AMANAPEr: N-acetylmannosamine 6-phosphate epimerase | N-Acetyl-D-mannosamine 6-phosphate ⇌ N-Acetyl-D-glucosamine 6-phosphate | cytoplasm | 5.1.3.9 | G_MDH0519778__46__1 | -
AGDC: N-acetylglucosamine-6-phosphate deacetylase | N-Acetyl-D-glucosamine 6-phosphate + H2O → Acetate + D-Glucosamine 6-phosphate | cytoplasm | 3.5.1.25 | - | -
G6PDA: Glucosamine-6-phosphate deaminase | H2O + D-Glucosamine 6-phosphate → Ammonium + D-Fructose 6-phosphate | cytoplasm | 3.5.99.6 | - | -
TAUDO: Taurine dioxygenase | 2-Oxoglutarate + O2 + Taurine → H+ + Sulfite + Aminoacetaldehyde + Succinate + CO2 | cytoplasm | 1.14.11.17 | G_MDH0519041__46__1 | -
ACNML: N-Acetylneuraminate lyase | N-Acetylneuraminate → N-Acetyl-D-mannosamine + Pyruvate | cytoplasm | 4.1.3.3 | G_MDH0522463__46__1 | -
MALDDH: Malate decarboxylating oxidoreductase (decarboxylating) | NAD+ + D-Malate → Pyruvate + NADH + CO2 | cytoplasm | 1.1.1.83 | G_MDH0521516__46__1 | -
R1PK: Ribose 1-phosphokinase | Alpha-D-Ribose 1-phosphate + ATP → H+ + D-Ribose 1,5-bisphosphate + ADP | cytoplasm | - | - | -
R15BPK: Ribose-1,5-bisphosphokinase | D-Ribose 1,5-bisphosphate + ATP → ADP + 5-Phospho-alpha-D-ribose 1-diphosphate | cytoplasm | 2.7.4.23 | G_MDH0522621__46__1 | -
3KGK: 3-keto-L-gulonate kinase | ATP + 3-Dehydro-L-gulonate → 3-keto-L-gulonate-6-phosphate + H+ + ADP | cytoplasm | 2.7.1.53 | G_MDH0524045__46__1 | -
ALLK: Allose kinase | D-Allose + ATP → H+ + ADP + D-Allose 6-phosphate | cytoplasm | 2.7.1.55 | G_MDH0521876__46__1 | -
ALLPI: Allose 6-phosphate isomerase | D-Allose 6-phosphate ⇌ Allulose 6-phosphate | cytoplasm | 5.3.1.6 | G_MDH0520359__46__1 | -
G2PPpp: Glycerol 2-phosphate phosphatase (periplasmic) | H2O + Glycerol 2-phosphate → Glycerol + Phosphate | periplasm | 3.1.3.19 | G_MDH0520538__46__1 | -
ALDD3y: Aldehyde dehydrogenase (propanal, NADP) | NADP+ + H2O + Propanal → 2 H+ + Propionate (n-C3:0) + NADPH | cytoplasm | - | G_MDH0518783__46__1 or G_MDH0519853__46__1 or G_MDH0519853__46__1 or G_MDH0519853__46__1 or G_MDH0520937__46__1 or G_MDH0524478__46__1 or G_MDH0523333__46__1 or G_MDH0520096__46__1 or G_MDH0519076__46__1 | -
OBTFL: 2-Oxobutanoate formate lyase | 2-Oxobutanoate + CoA → Propanoyl-CoA + Formate | cytoplasm | 2.3.1.54 | - | -
FORCT: Formyl-CoA Transferase | Oxalate + Formyl-CoA(4-) ⇌ Oxalyl-CoA + Formate | cytoplasm | 2.8.3.16 | G_MDH0519775__46__1 | -
OXCDC: Oxalyl-CoA decarboxylase | H+ + Oxalyl-CoA → Formyl-CoA(4-) + CO2 | cytoplasm | 4.1.1.8 | G_MDH0521908__46__1 | -
BGLA1: 6-phospho-beta-glucosidase | 6-Phospho-beta-D-glucosyl-(1,4)-D-glucose + H2O → D-Glucose + D-Glucose 6-phosphate | cytoplasm | - | - | -
GLCATr: D-glucose O-acetyltransferase | Acetyl-CoA + D-Glucose ⇌ 6-Acetyl-D-glucose + CoA | cytoplasm | 2.3.1.79 | G_MDH0523559__46__1 | -
GALCTLO: L-galactonate oxidoreductase | NAD+ + L-Galactonate → H+ + D-Tagaturonate + NADH | cytoplasm | 1.1.1. | G_MDH0523028__46__1 or G_MDH0524640__46__1 or G_MDH0524093__46__1 | -
XYLK2: L-xylulokinase | ATP + L-Xylulose → H+ + L-Xylulose 5-phosphate + ADP | cytoplasm | 2.7.1.53 | G_MDH0524045__46__1 | -
CDGUNPD: 3,5-cyclic-nucleotide phosphodiesterase | Cyclic diguanosine monophosphate + H2O → H+ + 5-Phosphoguanylyl(3->5)guanosine | cytoplasm | - | G_MDH0518653__46__1 or G_MDH0523684__46__1 or G_MDH0518973__46__1 or G_MDH0524082__46__1 | -
DXYLTD: D-xylonate dehydratase | D-Xylonate ⇌ H2O + 2-dehydro-3-deoxy-D-arabinonate | cytoplasm | - | G_MDH0520963__46__1 | -
METGLCUR: 1-O-Methyl-Beta-D-glucuronidase | 1-O-methyl-Beta-D-glucuronate + H2O → D-Glucuronate + Methanol | cytoplasm | - | - | -
GUI1: Glucuronate isomerase (D-glucuronate) | D-Glucuronate ⇌ D-Fructuronate | cytoplasm | 5.3.1.12 | - | -
MANAO: Mannonate oxidoreductase | NAD+ + D-Mannonate ⇌ H+ + D-Fructuronate + NADH | cytoplasm | 1.1.1.57 | G_MDH0524635__46__1 or G_MDH0518773__46__1 | -
INOSTO: Myo-Inositol:oxygen oxidoreductase | O2 + Myo-Inositol ⇌ H+ + D-Glucuronate + H2O | cytoplasm | 1.13.99.1 | - | -
G2PP: Glycerol-2-phosphate phosphatase | Glycerol 2-phosphate + H2O → Phosphate + Glycerol | cytoplasm | 3.1.3.19 | G_MDH0522424__46__1 | -
CHOLID: 7-?-hydroxysteroid dehydrogenase | NAD+ + Cholate c → H+ + 3?,12?-dihydroxy-7-oxo-5?-cholan-24-oate + NADH | cytoplasm | - | G_MDH0519321__46__1 | -
DC6PDA: Chito-oligosaccharide mono-deacetylase | Diacetylchitobiose-6-phosphate + H2O → Acetate + N-monoacetylchitobiose 6'-phosphate | cytoplasm | - | G_MDH0523098__46__1 or G_MDH0519258__46__1 | -
CURR: NADPH-dependent curcumin reductase | H+ + Curcumin + NADPH → NADP+ + Dihydrocurcumin | cytoplasm | - | G_MDH0523546__46__1 | -
DHCURR: NADPH-dependent dihydrocurcumin reductase | H+ + NADPH + Dihydrocurcumin → NADP+ + Tetrahydrocurcumin | cytoplasm | - | G_MDH0523546__46__1 | -
MBCOAi: 3-Methylbutanoyl-CoA:(acceptor) 2,3-oxidoreductase | FAD + Isovaleryl-CoA → FADH2 + 3-Methylbut-2-enoyl-CoA | cytoplasm | 1.3.8.4, 1.3.8.7, 1.3.99.10 | G_MDH0522293__46__1 | -
HKNTDH: 2-hydroxy-6-ketononotrienedioate hydrolase | H2O + 2-hydroxy-6-ketononatrienedioate → H+ + Fumarate + 2-Oxopent-4-enoate | cytoplasm | 3.7.1.14 | - | -
2HESR: 2-hydroxyethyldisulfide reductase | 2 Reduced glutathione + 2-hydroxyethyldisulfide → 2 Mercaptoethanol + Oxidized glutathione | cytoplasm | - | G_MDH0523514__46__1 | -
HPYRP: 3-phosphohydroxypyruvate phosphatase | H2O + 3-Phosphohydroxypyruvate → Phosphate + Hydroxypyruvate | cytoplasm | - | G_MDH0520926__46__1 | -
HPYRRy: Hydroxypyruvate reductase (NADPH) | H+ + Hydroxypyruvate + NADPH → NADP+ + (R)-Glycerate | cytoplasm | 1.1.1.79, 1.1.1.81 | G_MDH0519003__46__1 or G_MDH0519841__46__1 or G_MDH0519658__46__1 or G_MDH0519641__46__1 or G_MDH0520974__46__1 or G_MDH0524746__46__1 or G_MDH0524136__46__1 or G_MDH0520215__46__1 or G_MDH0523704__46__1 or G_MDH0523768__46__1 | -
HPYRRx: Hydroxypyruvate reductase (NADH) | H+ + Hydroxypyruvate + NADH → NAD+ + (R)-Glycerate | cytoplasm | 1.1.1.26, 1.1.1.29, 1.1.1.81 | G_MDH0519003__46__1 or G_MDH0519841__46__1 or G_MDH0519658__46__1 or G_MDH0519641__46__1 or G_MDH0520974__46__1 or G_MDH0524746__46__1 or G_MDH0524136__46__1 or G_MDH0520215__46__1 or G_MDH0523704__46__1 or G_MDH0523768__46__1 | -
HPYRI: Hydroxypyruvate isomerase | Hydroxypyruvate ⇌ 2-Hydroxy-3-oxopropanoate | cytoplasm | 5.3.1.22 | G_MDH0519395__46__1 or G_MDH0519395__46__1 | -
2HPTCOAT: 2-hydroxycyclohepta-1,4,6-triene-1-carboxyl-CoA thioesterase | 2-hydroxycyclohepta-1,4,6-triene-1-carboxyl-CoA + H2O → 2-hydroxycyclohepta-1,4,6-triene-1-carboxylate + CoA | cytoplasm | - | G_MDH0523125__46__1 | -
13PPDH2: 1,3-propanediol dehydrogenase | H+ + 3-Hydroxypropanal + NADPH ⇌ 1,3-Propanediol + NADP+ | cytoplasm | - | G_MDH0525188__46__1 or G_MDH0525177__46__1 | -
GALCTND: Galactonate dehydratase | D-Galactonate → H2O + 2-Dehydro-3-deoxy-D-galactonate | cytoplasm | 4.2.1.140, 4.2.1.6 | G_MDH0520082__46__1 | -
DDGALK: 2-dehydro-3-deoxygalactonokinase | ATP + 2-Dehydro-3-deoxy-D-galactonate → H+ + ADP + 2-Dehydro-3-deoxy-D-galactonate 6-phosphate | cytoplasm | 2.7.1.58, 2.7.1.178 | G_MDH0520084__46__1 | -
2DOXG6PP: 2 deoxyglucose 6 phosphatase | 2 Deoxy D glucose 6 phosphate + H2O → Phosphate + 2 Deoxy D glucose | cytoplasm | 3.1.3.68 | G_MDH0523825__46__1 | -
E4PP: Erythrose-4-phosphate phosphatase | D-Erythrose 4-phosphate + H2O → Phosphate + D-erythrose | cytoplasm | - | G_MDH0523825__46__1 | -
RU5PP: Ribulose-5-Phosphate Phosphatase | D-Ribulose 5-phosphate + H2O → D-Ribulose + Phosphate | cytoplasm | - | G_MDH0523825__46__1 | -
F1PP: D-fructose 1-phosphate phosphatase | D-Fructose 1-phosphate + H2O → D-Fructose + Phosphate | cytoplasm | - | G_MDH0523825__46__1 | -
3SLAR: 3-sulfolactaldehyde reductase | Sulpholactaldehyde + H+ + NADH → NAD+ + 2,3-Dihydroxypropane-1-sulfonate | cytoplasm | - | G_MDH0523904__46__1 | -
HPACOAT: Hydroxyphenylacetyl-CoA thioesterase | 3,4-dihydroxyphenylacetyl-CoA + H2O → H+ + 3-4-Dihydroxyphenylacetate + CoA | cytoplasm | - | G_MDH0520939__46__1 | -
ARMEPNS: ?-D-ribose 1-methylphosphonate 5-triphosphate synthase | Methylphosphonic acid + ATP → ?-D-ribose-1-methylphosphonate-5-triphosphate + Adenine | cytoplasm | - | G_MDH0522627__46__1 | -
RPNTPH: RPnTP hydrolase | ?-D-ribose-1-methylphosphonate-5-triphosphate + H2O → H+ + ?-D-ribose-1-methylphosphonate 5-phosphate + Diphosphate | cytoplasm | - | G_MDH0522631__46__1 | -
CPL: Carbon-phosphorous lyase | ?-D-ribose-1-methylphosphonate 5-phosphate → 5-phospho-?-D-ribose 1,2-cyclic phosphate + Methane | cytoplasm | - | G_MDH0522628__46__1 | -
RHMND: L-rhamnonate dehydratase | L-rhamnonate ⇌ 2-dehydro-3-deoxy-L-rhamnonate + H2O | cytoplasm | - | G_MDH0524773__46__1 | -
UGLCURPpp: UDP-D-glucuronate pyrophosphohydrolase (periplasm) | H2O + UDP-D-glucuronate → 2 H+ + D-Glucuronate 1-phosphate + UMP | periplasm | - | G_MDH0523270__46__1 | -
UACGALPpp: UDP-N-acetyl-D-galactosamine pyrophosphohydrolase (periplasm) | H2O + UDP-N-acetyl-D-galactosamine → 2 H+ + N-Acetyl-D-galactosamine 1-phosphate + UMP | periplasm | 3.6.1.45 | G_MDH0523270__46__1 | -
UACGAMPpp: UDP-N-acetyl-D-glucosamine pyrophosphohydrolase (periplasm) | H2O + UDP-N-acetyl-D-glucosamine → 2 H+ + N-Acetyl-D-glucosamine 1-phosphate + UMP | periplasm | 3.6.1.45 | G_MDH0523270__46__1 | -
UDPGALPpp: UDPgalactose pyrophosphohydrolase | H2O + UDPgalactose → Alpha-D-Galactose 1-phosphate + 2 H+ + UMP | periplasm | 3.6.1.45 | G_MDH0523270__46__1 | -
DTARTD: D(-)-tartrate dehydratase | D-tartrate → H2O + Oxaloacetate | cytoplasm | 4.2.1.81 | G_MDH0521823__46__1 | -
3HPPPNH: 3-(3-hydroxy-phenyl)propionate hydroxylase | H+ + O2 + 3-(3-hydroxy-phenyl)propionate + NADH → 3-(2,3-Dihydroxyphenyl)propanoate + NAD+ + H2O | cytoplasm | 1.14.13.127 | G_MDH0521843__46__1 | -
3HCINNMH: 3-hydroxycinnamate hydroxylase | H+ + O2 + 3-hydroxycinnamic acid + NADH → 2,3-dihydroxicinnamic acid + NAD+ + H2O | cytoplasm | 1.14.13.127 | G_MDH0521843__46__1 | -
3HPADHi: 3-Hydroxypropanal Dehydrogenase | NAD+ + 3-Hydroxypropanal + H2O → 2 H+ + NADH + 3-Hydroxypropanoate | cytoplasm | - | G_MDH0524478__46__1 | -
PHDA: Phenylhydantoinase | Phenylhydantoin + H2O → Phenylureidoacetic acid | cytoplasm | - | G_MDH0518619__46__1 | -
ALDD19xr: Aldehyde dehydrogenase (phenylacetaldehyde, NAD) | NAD+ + Phenylacetaldehyde + H2O ⇌ 2 H+ + Phenylacetic acid + NADH | cytoplasm | 1.2.1.5, 1.2.1.39 | G_MDH0521507__46__1 | -
PACCOAL: Phenylacetate-CoA ligase | Phenylacetic acid + ATP + CoA → Phenylacetyl-CoA + Diphosphate + AMP | cytoplasm | 6.2.1.30 | G_MDH0520940__46__1 | -
PACCOAE: Ring 1,2-phenylacetyl-CoA epoxidase (NADPH) | H+ + Phenylacetyl-CoA + O2 + NADPH → NADP+ + H2O + Ring 1,2-epoxyphenylacetyl-CoA | cytoplasm | - | G_MDH0520932__46__1 | -
REPHACCOAI: Ring 1,2-epoxyphenylacetyl-CoA isomerase (oxepin-CoA forming) | Ring 1,2-epoxyphenylacetyl-CoA ⇌ 2-oxepin-2(3H)-ylideneacetyl-CoA | cytoplasm | - | G_MDH0520938__46__1 | -
OXCOAHDH: Oxepin-CoA hydrolase/ 3-oxo-5,6-dehydrosuberyl-CoA semialdehyde dehydrogenase (NADP+) | NADP+ + 2 H2O + 2-oxepin-2(3H)-ylideneacetyl-CoA → 2 H+ + 3-oxo-5,6-dehydrosuberyl-CoA + NADPH | cytoplasm | - | G_MDH0522858__46__1 | -
OXDHCOAT: 3-oxo-5,6-dehydrosuberyl-CoA thiolase | 3-oxo-5,6-dehydrosuberyl-CoA + CoA → Acetyl-CoA + 2,3-dehydroadipyl-CoA | cytoplasm | 2.3.1.223 | G_MDH0520938__46__1 and G_MDH0522286__46__1 | -
DHACOAH: 2,3-dehydroadipyl-CoA hydratase | H2O + 2,3-dehydroadipyl-CoA ⇌ (3S)-3-Hydroxyadipyl-CoA | cytoplasm | 4.2.1.17 | G_MDH0519780__46__1 or G_MDH0519779__46__1 or G_MDH0524821__46__1 or G_MDH0521824__46__1 or G_MDH0525004__46__1 or G_MDH0523676__46__1 or G_MDH0524855__46__1 or G_MDH0524728__46__1 or G_MDH0520269__46__1 or G_MDH0522760__46__1 or G_MDH0522886__46__1 or G_MDH0522903__46__1 or G_MDH0523031__46__1 | -
HADPCOADH3: 3-hydroxyadipyl-CoA dehydrogenase (NAD+) | NAD+ + (3S)-3-Hydroxyadipyl-CoA ⇌ H+ + 3-Oxoadipyl-CoA + NADH | cytoplasm | 1.1.1.35, 1.1.1.157 | G_MDH0522975__46__1 or G_MDH0519336__46__1 or G_MDH0519774__46__1 or G_MDH0523689__46__1 or G_MDH0522888__46__1 or G_MDH0523970__46__1 | -
ACACCT: Acetyl-CoA:acetoacetyl-CoA transferase | Acetyl-CoA + Acetoacetate → Acetate + Acetoacetyl-CoA | cytoplasm | 2.8.3.9, 2.8.3.8 | G_MDH0523144__46__1 and G_MDH0523143__46__1 | -
BUTCT: Acetyl-CoA:butyrate-CoA transferase | Acetyl-CoA + Butyrate (n-C4:0) → Acetate + Butanoyl-CoA | cytoplasm | 2.8.3.8 | G_MDH0523144__46__1 and G_MDH0523143__46__1 | -
HXCT: Acetyl-CoA:hexanoate-CoA transferase | Acetyl-CoA + Hexanoate (n-C6:0) → Acetate + Hexanoyl-CoA (n-C6:0CoA) | cytoplasm | 2.8.3.8 | G_MDH0523144__46__1 and G_MDH0523143__46__1 | -
MALTATr: Maltose O-acetyltransferase | Acetyl-CoA + Maltose ⇌ Acetyl-maltose + CoA | cytoplasm | 2.3.1.79 | G_MDH0523559__46__1 | -
PACOAT: Phenylacetyl-CoA thioesterase | Phenylacetyl-CoA + H2O → H+ + Phenylacetic acid + CoA | cytoplasm | - | G_MDH0520939__46__1 | -
MMCD: Methylmalonyl-CoA decarboxylase | H+ + (S)-Methylmalonyl-CoA → Propanoyl-CoA + CO2 | cytoplasm | 4.1.1.9, 4.1.1.41 | G_MDH0524017__46__1 | -
MLTG1: Maltodextrin glucosidase (maltotriose) | H2O + Maltotriose → Maltose + D-Glucose | cytoplasm | 3.2.1.20 | G_MDH0521894__46__1 | -
AMALT4: Amylomaltase (maltohexaose) | Maltose + Maltohexaose → D-Glucose + Maltoheptaose | cytoplasm | 2.4.1.25 | G_MDH0521145__46__1 | -
MLTG5: Maltodextrin glucosidase (maltoheptaose) | H2O + Maltoheptaose → D-Glucose + Maltohexaose | cytoplasm | 3.2.1.20 | G_MDH0521894__46__1 | -
MLTG4: Maltodextrin glucosidase (maltohexaose) | Maltohexaose + H2O → D-Glucose + Maltopentaose | cytoplasm | 3.2.1.20 | G_MDH0521894__46__1 | -
MLTG3: Maltodextrin glucosidase (maltopentaose) | Maltopentaose + H2O → D-Glucose + Maltotetraose | cytoplasm | 3.2.1.20, 3.2.1.74 | G_MDH0521894__46__1 | -
AMALT2: Amylomaltase (maltotetraose) | Maltose + Maltotetraose → D-Glucose + Maltopentaose | cytoplasm | 2.4.1.25 | G_MDH0521145__46__1 | -
AMALT3: Amylomaltase (maltopentaose) | Maltose + Maltopentaose → D-Glucose + Maltohexaose | cytoplasm | 2.4.1.25 | G_MDH0521145__46__1 | -
AMALT1: Amylomaltase (maltotriose) | Maltose + Maltotriose → D-Glucose + Maltotetraose | cytoplasm | 2.4.1.25 | G_MDH0521145__46__1 | -
UDPGPpp: UDPglucose pyrophosphohydrolase | H2O + UDPglucose → 2 H+ + D-Glucose 1-phosphate + UMP | periplasm | 3.6.1.8, 3.6.1.45, 3.6.1.9 | G_MDH0523870__46__1 | -
CINNDO: Cinnamate dioxygenase | H+ + O2 + Trans-Cinnamate + NADH → NAD+ + Cis-3-(3-carboxyethenyl)-3,5-cyclohexadiene-1,2-diol | cytoplasm | 1.14.12.19 | G_MDH0523587__46__1 and G_MDH0524813__46__1 and G_MDH0521304__46__1 | -
DHCIND: 2,3-dihydroxycinnamate dehydrogenase | NAD+ + Cis-3-(3-carboxyethenyl)-3,5-cyclohexadiene-1,2-diol → H+ + 2,3-dihydroxicinnamic acid + NADH | cytoplasm | 1.3.1.87 | G_MDH0519321__46__1 | -
PPPNDO: Phenylpropanoate Dioxygenase | H+ + O2 + Phenylpropanoate + NADH → NAD+ + Cis-3-(3-carboxyethyl)-3,5-cyclohexadiene-1,2-diol | cytoplasm | 1.14.12.19 | G_MDH0523587__46__1 and G_MDH0524813__46__1 and G_MDH0521304__46__1 | -
DHPPD: 2,3-dihydroxyphenylpropionate dehydrogenase | NAD+ + Cis-3-(3-carboxyethyl)-3,5-cyclohexadiene-1,2-diol → H+ + 3-(2,3-Dihydroxyphenyl)propanoate + NADH | cytoplasm | 1.3.1.87 | G_MDH0519321__46__1 | -
DKGLCNR2x: 2,5-diketo-D-gluconate reductase (NADH) | H+ + 2,5-diketo-D-gluconate + NADH → NAD+ + 5-Dehydro-D-gluconate | cytoplasm | - | G_MDH0520215__46__1 | -
GALCTD: Galactarate dehydratase | D-Galactarate → 5-Dehydro-4-deoxy-D-glucarate + H2O | cytoplasm | 4.2.1.42 | G_MDH0521384__46__1 | -
GLCRAL: 5-dehydro-4-deoxyglucarate aldolase | 5-Dehydro-4-deoxy-D-glucarate → 2-Hydroxy-3-oxopropanoate + Pyruvate | cytoplasm | 4.1.2.20 | G_MDH0524901__46__1 | -
DKGLCNR2y: 2,5-diketo-D-gluconate reductase (NADPH) | H+ + 2,5-diketo-D-gluconate + NADPH → NADP+ + 5-Dehydro-D-gluconate | cytoplasm | 1.1.1.215 | G_MDH0520215__46__1 | -
GLTPD: Galactitol-1-phosphate dehydrogenase | NAD+ + Galactitol 1-phosphate ⇌ H+ + D-Tagatose 6-phosphate + NADH | cytoplasm | 1.1.1.251 | G_MDH0524640__46__1 | -
ALTRH: Altronate hydrolase | D-Altronate → 2-Dehydro-3-deoxy-D-gluconate + H2O | cytoplasm | 4.2.1.7 | G_MDH0521384__46__1 | -
GGGABAH: Gamma-glutamyl-gamma-aminobutyric acid hydrolase | Gamma-glutamyl-gamma aminobutyric acid + H2O → L-Glutamate + 4-Aminobutanoate | cytoplasm | 3.5.1.94 | - | -
GGPTRCS: Gamma glutamyl putrescine synthase | ATP + L-Glutamate + Putrescine → H+ + ADP + Phosphate + Gamma-glutamyl-putrescine | cytoplasm | 6.3.1.11 | G_MDH0519075__46__1 | -
GGPTRCO: Gamma glutamyl putrescine oxidase | O2 + Gamma-glutamyl-putrescine + H2O → Ammonium + Hydrogen peroxide + Gamma-glutamyl-gamma-butyraldehyde | cytoplasm | - | G_MDH0524781__46__1 | -
GGGABADr: Gamma-glutamyl-gamma aminobutyric acid dehydrogenase | NADP+ + H2O + Gamma-glutamyl-gamma-butyraldehyde ⇌ Gamma-glutamyl-gamma aminobutyric acid + 2 H+ + NADPH | cytoplasm | 1.2.1.- | G_MDH0524776__46__1 or G_MDH0519853__46__1 or G_MDH0519853__46__1 or G_MDH0519853__46__1 or G_MDH0520937__46__1 or G_MDH0524478__46__1 or G_MDH0520096__46__1 or G_MDH0519076__46__1 | -